Vancomycin resistance - Methanosarcina barkeri 227
KEGG pathway mbar01502
Organism: Methanosarcina barkeri 227 (Prokaryotes > Archaea > Methanobacteriota > Methanosarcina)
Derived from the reference map by orthology, which does not show that the pathway is active here.
Class: Human Diseases > Drug resistance: antimicrobial

Vancomycin (VCM) is a glycopeptide antibiotic agent that inhibits the synthesis of peptidolgycan in the production of bacterial cell walls. It is active in most Gram-positive bacteria and acts by binding to the D-Ala-D-Ala C-terminus of pentapeptide, thus blocking the addition of subunits to the peptidoglycan backbone. The resistance to VCM was first described among enterococci in the late 1980s in Europe. Subsequently, vancomycin-resistant enteococci (VRE) have been observed in many countries. The genes encoding resistance are carried on plasmids that can tranfer themselves from cell to cell and on tranponsons that can jump from plamids to the chromosome. Up to now, at least six resistance operon types are characterized, namely VanA, VanB, VanC, VanD, VanE and VanG. The VanA and VanB operons are detected on plasmids or in the chromosome, whereas the rest are found in the chromosome. In addition, Streptomyces, which is non-pathogenic, non-glycopeptide-producing actinomycete, also shows high-level resistance to VCM. In Streptomyces, novel genes (vanK and vanJ) are characterized with no counterparts found in the resistance clusters of pathogenic bacteria. The expression of vancomycin resistance pathway is induced by the VanS-VanR two component system, and D-Ala-D-Lac or D-Ala-D-Ser dipsipeptides are formed in place of D-Ala-D-Ala dipeptide. Thus, VCM cannot bind to pentadepsipeptide[D-Lac] or pentadepsipeptide[D-Ser]. The D-Ala-D-Lac variation shows high levels of resistance to VCM, especially in VanA type, wheras the D-Ala-D-Ser variation shows low levels of resistance. The modified pepidoglycan can interact with cross-linking enzymes (PBPs), thus cell wall is successfully formed.

Genes:
- MSBR2_2463: Glycosyltransferase [K02563; EC 2.4.1.227]
